Phosphonate and phosphinate metabolism in Bacillus selenitireducens (strain ATCC 700615 / DSM 15326 / MLS10)
Subsystem of Path2Models BMID000000140534, a genome-scale metabolic model of Bacillus selenitireducens (strain ATCC 700615 / DSM 15326 / MLS10). It holds 1 reaction and 1 gene.
The model assigns no subsystems; reactions are grouped by the KEGG pathway of their KEGG reaction, so a group may be only a fragment of its pathway. Arrows are two-way because the pipeline did not curate directions.

reaction | equation | compartment | EC | gene rule | PMID
MNXR18463_i: acetyl-CoA:demethylphosphinothricin N-acetyltransferase | H(+) + CoA + N-acetyl demethylphosphinothricin <=> acetyl-CoA(4-) + demethyl-phosphinothricin | intracellular | 2.3.1.- | Bsel_0407 | -